Lipopolysaccharide biosynthesis in Haemophilus influenzae PittAA
Subsystem of AGORA2 Haemophilus influenzae PittAA, a genome-scale metabolic model of Haemophilus influenzae PittAA, version 2.01. It holds 30 reactions and 15 genes.
Reactions are grouped by the subsystem they have in other AGORA2 strains.

1. 3-deoxy-D-manno-octulosonic-acid 8-phosphate synthease, reversible, EC 2.5.1.55
   D-Arabinose 5-phosphate + H2O + Phosphoenolpyruvate ⇌ 3-Deoxy-D-manno-octulosonate 8-phosphate + phosphate  (cytoplasm)
   Genes: CGSHIAA_RS05285

2. 3-deoxy-manno-octulosonate-8-phosphatase, EC 3.1.3.45
   H2O + 3-Deoxy-D-manno-octulosonate 8-phosphate → 3-Deoxy-D-manno-2-octulosonate + phosphate  (cytoplasm)
   Genes: CGSHIAA_RS07120

3. 3-deoxy-manno-octulosonate cytidylyltransferase, EC 2.7.7.38
   CTP + 3-Deoxy-D-manno-2-octulosonate → CMP-3-deoxy-D-manno-octulosonate + Diphosphate  (cytoplasm)
   Genes: CGSHIAA_RS03585

4. 3-deoxy-D-manno-octulosonic acid transferase, EC 2.4.99.13
   CMP-3-deoxy-D-manno-octulosonate + KDO-lipid IV(A) ⇌ CMP + H+ + KDO(2)-lipid IV(A)  (cytoplasm)

5. Endotoxin Synthesis (lauroyl transferase), EC 2.3.1.-
   Dodecanoyl-ACP (n-C12:0ACP) + KDO(2)-lipid IV(A) → acyl carrier protein + KDO(2)-lipid IV(A) with laurate  (cytoplasm)
   Genes: CGSHIAA_RS01730 or CGSHIAA_RS05145

6. Endotoxin Synthesis (myristoyl transferase), EC 2.3.1.-
   KDO(2)-lipid IV(A) with laurate + Myristoyl-ACP (n-C14:0ACP) → acyl carrier protein + KDO(2)-lipid (A)  (cytoplasm)

7. heptosyltransferase I (LPS core synthesis), EC 2.4.1.-
   ADP-L-glycero-D-manno-heptose + KDO(2)-lipid (A) → ADP + H+ + heptosyl-kdo2-lipidA  (cytoplasm)

8. heptosyltransferase II (LPS core synthesis), EC 2.4.1.-
   ADP-L-glycero-D-manno-heptose + heptosyl-kdo2-lipidA → ADP + H+ + heptosyl-heptosyl-kdo2-lipidA  (cytoplasm)
   Genes: CGSHIAA_RS08060 or CGSHIAA_RS02850 or CGSHIAA_RS03980

9. LPS heptose kinase I (LPS core synthesis), EC 2.7.1.166
   ATP + heptosyl-heptosyl-kdo2-lipidA → ADP + H+ + phospho-heptosyl-heptosyl-kdo2-lipidA  (cytoplasm)

10. heptosyltransferase III (LPS core synthesis), EC 2.4.1.-
   ADP-L-glycero-D-manno-heptose + phospho-heptosyl-heptosyl-kdo2-lipidA → ADP + H+ + heptosyl-phospho-heptosyl-heptosyl-kdo2-lipidA  (cytoplasm)

11. LPS heptose kinase II (LPS core synthesis), EC 2.7.1.167
   ATP + heptosyl-phospho-heptosyl-heptosyl-kdo2-lipidA → ADP + H+ + phospho-heptosyl-phospho-heptosyl-heptosyl-kdo2-lipidA  (cytoplasm)

12. 3-deoxy-D-manno-octulosonic acid transferase III (LPS core biosynthesis), EC 2.4.99.12
   CMP-3-deoxy-D-manno-octulosonate + phospho-heptosyl-phospho-heptosyl-heptosyl-kdo2-lipidA → CMP + H+ + kdo-phospho-heptosyl-phospho-heptosyl-heptosyl-kdo2-lipidA  (cytoplasm)

13. rhamnosyltransferase I (LPS core biosynthesis), EC 2.4.1.-
   dTDP-L-rhamnose + kdo-phospho-heptosyl-phospho-heptosyl-heptosyl-kdo2-lipidA → dTDP + H+ + inner core oligosaccharide lipid A (E coli)  (cytoplasm)

14. glucosyltransferase I (LPS core synthesis), EC 2.4.1.-
   inner core oligosaccharide lipid A (E coli) + UDPglucose → glucosyl-inner core oligosaccharide lipid A + H+ + UDP  (cytoplasm)

15. galactosyltransferase I (LPS core synthesis), EC 2.4.1.-
   glucosyl-inner core oligosaccharide lipid A + UDPglucose → galactosyl-glucosyl-inner core oligosaccharide lipid A + H+ + UDP  (cytoplasm)

16. glucosyltransferase II (LPS core synthesis), EC 2.4.1.-
   galactosyl-glucosyl-inner core oligosaccharide lipid A + UDPglucose → glucosyl-galactosyl-glucosyl-inner core oligosaccharide lipid A + H+ + UDP  (cytoplasm)

17. glucosyltransferase III (LPS core synthesis), EC 2.4.1.-
   glucosyl-galactosyl-glucosyl-inner core oligosaccharide lipid A + UDPglucose → glucosyl-glucosyl-galactosyl-glucosyl-inner core oligosaccharide lipid A + H+ + UDP  (cytoplasm)

18. heptosyltransferase IV (LPS core synthesis), EC 2.4.1.56
   ADP-L-glycero-D-manno-heptose + glucosyl-glucosyl-galactosyl-glucosyl-inner core oligosaccharide lipid A → ADP + core oligosaccharide lipid A + H+  (cytoplasm)

19. 3-deoxy-D-manno-octulosonic acid transferase, EC 2.4.99.12
   CMP-3-deoxy-D-manno-octulosonate + 2,3,23-Tetrakis(beta-hydroxymyristoyl)-D-glucosaminyl-1,6-beta-D-glucosamine 1,4-bisphosphate → CMP + H+ + KDO-lipid IV(A)  (cytoplasm)

20. sedoheptulose 7-phosphate isomerase (reversible), EC 5.3.1.-
   Sedoheptulose 7-phosphate ⇌ D-Glycero-D-manno-heptose 7-phosphate  (cytoplasm)

21. D-glycero-D-manno-heptose 7-phosphate kinase, EC 2.7.1.167, 2.7.7.70
   ATP + D-Glycero-D-manno-heptose 7-phosphate → ADP + D-Glycero-D-manno-heptose 1,7-bisphosphate + H+  (cytoplasm)

22. D-glycero-D-manno-heptose 1,7-bisphosphate phosphatase, EC 3.1.3.82, 3.1.3.83
   D-Glycero-D-manno-heptose 1,7-bisphosphate + H2O → D-Glycero-D-manno-heptose 1-phosphate + phosphate  (cytoplasm)
   Genes: CGSHIAA_RS01185

23. D-glycero-D-manno-hepose 1-phosphate adenyltransferase, EC 2.7.1.167, 2.7.7.70
   ATP + D-Glycero-D-manno-heptose 1-phosphate + H+ → ADP-D-glycero-D-manno-heptose + Diphosphate  (cytoplasm)

24. ADP-D-glycero-D-manno-heptose epimerase, EC 5.1.3.20
   ADP-D-glycero-D-manno-heptose → ADP-L-glycero-D-manno-heptose  (cytoplasm)
   Genes: CGSHIAA_RS00630

25. dTDP-4-dehydrorhamnose reductase, reversible, EC 1.1.1.133
   dTDP-4-dehydro-6-deoxy-L-mannose(2-) + H+ + NADPH ⇌ dTDP-L-rhamnose + NADP+  (cytoplasm)

26. UDP-3-O-acetylglucosamine deacetylase, EC 3.5.1.108
   H2O + UDP-3-O-(3-hydroxytetradecanoyl)-N-acetylglucosamine → Acetate + UDP-3-O-(3-hydroxytetradecanoyl)-D-glucosamine  (cytoplasm)
   Genes: CGSHIAA_RS01890

27. UDP-3-O-(3-hydroxymyristoyl)glucosamine acyltransferase, EC 2.3.1.191
   (R)-3-Hydroxytetradecanoyl-[acyl-carrier protein] + UDP-3-O-(3-hydroxytetradecanoyl)-D-glucosamine → acyl carrier protein + H+ + UDP-2,3-bis(3-hydroxytetradecanoyl)glucosamine  (cytoplasm)
   Genes: CGSHIAA_RS08895

28. Lipid A disaccaride synthase, EC 2.4.1.182
   2,3-Bis(3-hydroxytetradecanoyl)-beta-D-glucosaminyl 1-phosphate + UDP-2,3-bis(3-hydroxytetradecanoyl)glucosamine → H+ + Lipid A Disaccharide + UDP  (cytoplasm)
   Genes: CGSHIAA_RS08295

29. Tetraacyldisaccharide 4kinase, EC 2.7.1.130
   ATP + Lipid A Disaccharide → ADP + H+ + 2,3,23-Tetrakis(beta-hydroxymyristoyl)-D-glucosaminyl-1,6-beta-D-glucosamine 1,4-bisphosphate  (cytoplasm)
   Genes: CGSHIAA_RS03580

30. UDP-sugar hydrolase, EC 3.6.1.45
   H2O + UDP-2,3-bis(3-hydroxytetradecanoyl)glucosamine → 2 H+ + 2,3-Bis(3-hydroxytetradecanoyl)-beta-D-glucosaminyl 1-phosphate + UMP  (cytoplasm)
   Genes: CGSHIAA_RS05380